Biosynthesis of unsaturated fatty acids - Acinetobacter baumannii AC29
KEGG pathway abw01040
Organism: Acinetobacter baumannii AC29 (Prokaryotes > Bacteria > other Gammaproteobacteria > Acinetobacter)
The steps and any description are KEGG's general ones. This genome's genes are matched to them by orthology.
Class: Metabolism > Lipid metabolism

[Reactions]
- Palmitoyl-CoA => Hexadecanoic acid. Palmitoyl-CoA + H2O <=> CoA + Hexadecanoic acid (R01274, EC 3.1.2.2, 3.1.2.20, 3.1.2.-). Catalysed by acyl-CoA thioesterase I: BL01_11635; acyl-CoA thioesterase II: BL01_03820; acyl-CoA thioesterase: BL01_10950.
- Stearoyl-CoA => Oleoyl-CoA. Stearoyl-CoA + 2 Ferrocytochrome b5 + Oxygen + 2 H+ <=> Oleoyl-CoA + 2 Ferricytochrome b5 + 2 H2O (R02222, EC 1.14.19.1). Catalysed by stearoyl-CoA desaturase (Delta-9 desaturase): BL01_10710.
- Links Stearoyl-CoA and Oleoyl-CoA. Stearoyl-CoA + NADPH + H+ + Oxygen <=> Oleoyl-CoA + NADP+ + 2 H2O (R12048, EC 1.14.19.-). Catalysed by NADPH-dependent stearoyl-CoA 9-desaturase: BL01_06525, BL01_01515; stearoyl-CoA 9-desaturase NADPH oxidoreductase: BL01_01520, BL01_06520.
- Palmitoyl-CoA => Palmitoleoyl-CoA. Palmitoyl-CoA + 2 Ferrocytochrome b5 + Oxygen + 2 H+ <=> Palmitoleoyl-CoA + 2 Ferricytochrome b5 + 2 H2O (R12173, EC 1.14.19.1). Catalysed by stearoyl-CoA desaturase (Delta-9 desaturase): BL01_10710.
